Coenzymes and prosthetic groups in an organism or community that the file does not name
Subsystem of SRR9220458.asm1 (Gibbons-Lab/2021_microbiome_course_data), a genome-scale metabolic model of an organism or community that the file does not name. It holds 6 reactions and 5 genes.
The model file names no subsystems; reactions are grouped by the subsystem or pathway that their identifiers have in BiGG, VMH, KEGG or MetaCyc, so a group may be only a fragment of its pathway.

1. 4 amino 5 hydroxymethyl 2 methylpyrimidine synthetase
   5-amino-1-(5-phospho-D-ribosyl)imidazole + H2O → 4-Amino-5-hydroxymethyl-2-methylpyrimidine + Glycolaldehyde + 0.5 O2 + Phosphate  (cytosol)
   Genes: k141_460_4 or k141_491_14

2. Biotin synthase, EC 2.8.1.6
   Dethiobiotin + 2 Sulfur → Biotin + Hydrogen sulfide  (cytosol)
   Genes: k141_180_3

3. Heme B synthesis reaction, EC 4.99.1.1
   Fe2+ + Protoporphyrin → 2 H+ + Protoheme  (cytosol)

4. Uroporphyrinogen methyltransferase, EC 2.1.1.107
   2 S-Adenosyl-L-methionine + Uroporphyrinogen III → 2 S-Adenosyl-L-homocysteine + 2 H+ + Dihydrosirohydrochlorin  (cytosol)
   Genes: k141_445_45

5. Sirohydrochlorin dehydrogenase  NAD, EC 1.3.1.76
   NAD+ + Dihydrosirohydrochlorin → H+ + NADH + Sirohydrochlorin  (cytosol)
   Genes: k141_445_43

6. Sirohydrochlorin ferrochetalase, EC 4.99.1.4
   Fe2+ + Sirohydrochlorin → 2 H+ + Siroheme  (cytosol)